KBase model GCF_000012585.1: genome-scale metabolic model of Chlorobium chlorochromatii CaD3

The model has 910 reactions, 920 metabolites and 532 genes. Metabolites by compartment: cytosol 858, extracellular space 62.
The model file names no subsystems; reactions are grouped by the subsystem or pathway that their identifiers have in BiGG, VMH, KEGG or MetaCyc, so a group may be only a fragment of its pathway.

Subsystems (reactions, genes):
- Reactions with no subsystem: 213, 156
- Exchange and demand reactions: 65, 0
- Glycerophospholipid metabolism: 52, 11
- Purine metabolism: 39, 22
- Transport: 38, 22
- Porphyrin and chlorophyll metabolism: 34, 31
- Fatty acid biosynthesis: 29, 10
- Pyrimidine metabolism: 26, 21
- Transport, Inner Membrane: 19, 13
- Phenylalanine, tyrosine and tryptophan biosynthesis: 18, 16
- Lipopolysaccharide biosynthesis: 18, 12
- Folate biosynthesis: 16, 14
- Arginine and proline metabolism: 16, 11
- Ubiquinone and other terpenoid-quinone biosynthesis: 15, 11
- Glycine, serine and threonine metabolism: 15, 14
- Glycolysis / Gluconeogenesis: 15, 16
- Terpenoid backbone biosynthesis: 14, 8
- Cysteine and methionine metabolism: 12, 12
- Pantothenate and CoA biosynthesis: 11, 8
- Histidine metabolism: 11, 11
- Alanine, aspartate and glutamate metabolism: 11, 16
- Nicotinate and nicotinamide metabolism: 10, 8
- Pentose phosphate pathway: 10, 10
- Lipopolysaccharide Biosynthesis / Recycling: 10, 0
- Citrate cycle (TCA cycle): 9, 8
- Riboflavin metabolism: 9, 5
- Amino sugar and nucleotide sugar metabolism: 9, 8
- Valine, leucine and isoleucine biosynthesis: 8, 6
- Lysine biosynthesis: 8, 5
- Inorganic Ion Transport and Metabolism: 7, 9
- One carbon pool by folate: 6, 3
- Cofactor and Prosthetic Group Biosynthesis: 5, 6
- Peptidoglycan biosynthesis: 5, 3
- Fructose and mannose metabolism: 5, 6
- Streptomycin biosynthesis: 5, 9
- Vitamin B6 metabolism: 5, 4
- Thiamine metabolism: 5, 2
- Propanoate metabolism: 5, 4
- Methane metabolism: 4, 7
- Oxidative Phosphorylation: 4, 9
- Starch and sucrose metabolism: 4, 3
- Valine, leucine and isoleucine degradation: 4, 2
- Glyoxylate and dicarboxylate metabolism: 4, 5
- Carotenoid biosynthesis: 3, 1
- D-Glutamine and D-glutamate metabolism: 3, 3
- Biotin metabolism: 3, 3
- beta-Alanine metabolism: 3, 3
- Phenylalanine metabolism: 2, 2
- Carbon fixation in photosynthetic organisms: 2, 3
- Aminobenzoate degradation: 2, 5
- Galactose metabolism: 2, 3
- superpathway of chorismate metabolism: 2, 1
- Nitrogen metabolism: 2, 4
- Citric Acid Cycle: 2, 4
- Lipid A-core biosynthesis (E. coli K-12): 2, 1
- Butanoate metabolism: 2, 3
- Glutathione metabolism: 2, 3
- adenosylcobalamin biosynthesis II (aerobic): 2, 1
- D-Alanine metabolism: 2, 1
- Pyruvate metabolism: 2, 1
- aerobic respiration I (cytochrome c): 2, 5
- long-chain fatty acid activation: 2, 2
- Glycerolipid metabolism: 2, 2
- Fatty acid synthesis: 2, 0
- Biosynthesis of siderophore group nonribosomal peptides: 1, 1
- superpathway of (Kdo)2-lipid A biosynthesis: 1, 1
- (aminomethyl)phosphonate degradation: 1, 1
- Cysteine Metabolism: 1, 2
- Transport, Vacuolar: 1, 0
- Purine and Pyrimidine Biosynthesis: 1, 2
- Sulfur metabolism: 1, 2
- superpathway of phospholipid biosynthesis I (bacteria): 1, 2
- Lipoic acid metabolism: 1, 1
- superoxide radicals degradation: 1, 1
- Lysine degradation: 1, 0
- Oxidoreduction of electron transfer metabolites: 1, 11
- rubber biosynthesis: 1, 1
- heterolactic fermentation: 1, 1
- ATP biosynthesis: 1, 6
- enterobacterial common antigen biosynthesis: 1, 1
- Central Metabolism: 1, 2
- Carbon fixation pathways in prokaryotes: 1, 4
- superpathway of cytosolic glycolysis (plants), pyruvate dehydrogenase and TCA cycle: 1, 1
- Styrene degradation: 1, 1
- Nucleotide Metabolism: 1, 1
- superpathway of histidine, purine, and pyrimidine biosynthesis: 1, 2
- Tryptophan metabolism: 1, 1
- sedoheptulose bisphosphate bypass: 1, 2
- Benzoate degradation: 1, 1
- pentose phosphate pathway (oxidative branch) I: 1, 1
- Fatty acid activation: 1, 2
- Valine, leucine, and isoleucine metabolism: 1, 0
- Fatty Acid Metabolism: 1, 0
- L-leucine degradation I: 1, 0
- L-isoleucine degradation I: 1, 0
- Teichoic acid biosynthesis: 1, 0
- Transport, extracellular: 1, 0
- Threonine and Lysine Metabolism: 1, 0
- L-lysine biosynthesis I: 1, 0
- Lipids: 1, 0

Biomass reaction GramNegativeBiomass auto biomass: 35.5403 H2O + 40.1102 ATP + 0.00309647 NAD + 0.00309647 NADP + 0.00309647 CoA + 0.00309647 FAD + 0.00309647 Pyridoxal phosphate + 0.00309647 S-Adenosyl-L-methionine + 0.219088 L-Glutamate + 0.00309647 Heme + 0.00309647 Mn2+ + 0.50987 Glycine + 0.00309647 Zn2+ + 0.427934 L-Alanine + 0.135407 GTP + 0.285438 L-Lysine + 0.200831 L-Aspartate + 0.00309647 GSH + 0.00309647 Sulfate + 0.246697 L-Arginine + 0.0841036 CTP + 0.219088 L-Glutamine + 0.179456 L-Serine + 0.00309647 TPP + 0.00309647 Cu2+ + 0.127801 L-Methionine + 0.0908319 UTP + 0.00309647 Ca2+ + 0.0472019 L-Tryptophan + 0.154519 L-Phenylalanine + 0.120677 L-Tyrosine + 0.0761465 L-Cysteine + 0.00309647 Tetrahydrofolate + 0.00309647 Cl- + 0.375389 L-Leucine + 0.0178481 dATP + 0.00309647 Putrescine + 0.0792636 L-Histidine + 0.184355 L-Proline + 0.200831 L-Asparagine + 0.00309647 Co2+ + 0.352233 L-Valine + 0.211073 L-Threonine + 0.00309647 Calomide + 0.00309647 10-Formyltetrahydrofolate + 0.00309647 K+ + 0.00309647 Riboflavin + 0.0141952 dGTP + 0.00309647 Mg + 0.00309647 Spermidine + 0.241799 L-Isoleucine + 0.00309647 5-Methyltetrahydrofolate + 0.0141952 dCTP + 0.0178481 TTP + 0.00309647 Siroheme + 0.0250106 Bactoprenyl diphosphate + 0.00309647 Fe2+ + 0.00309647 fe3 + 0.00309647 ACP + 0.00309647 2-Demethylmenaquinone 8 + 0.0250106 core oligosaccharide lipid A + 0.00309647 Menaquinone 8 + 0.010648 phosphatidylethanolamine dioctadecanoyl + 0.010648 Phosphatidylglycerol dioctadecanoyl + 0.00309647 Ubiquinone-8 + 0.0250106 Peptidoglycan polymer (n subunits) + 0.010648 Diisoheptadecanoylphosphatidylethanolamine + 0.010648 Dianteisoheptadecanoylphosphatidylethanolamine + 0.010648 Diisoheptadecanoylphosphatidylglycerol + 0.010648 Dianteisoheptadecanoylphosphatidylglycerol + 0.010648 Stearoylcardiolipin (B. subtilis) + 0.010648 Isoheptadecanoylcardiolipin (B. subtilis) + 0.010648 Anteisoheptadecanoylcardiolipin (B. subtilis) + Protein biosynthesis + DNA replication + RNA transcription => 40 ADP + 39.9969 Phosphate + 0.484605 PPi + 40 H+ + 0.00309647 Dimethylbenzimidazole + 0.00309647 Cobinamide + Biomass + 0.00309647 apo-ACP + 0.0250106 Peptidoglycan polymer (n-1 subunits)